SRR22360839_bin.5 (ParkinsonLab/Chicken_microbiome): ppGpp biosynthesis
Organism: an organism or community that the file does not name
3 reactions and 2 genes.

reaction | equation | compartment | EC | gene rule | PMID
ATP:GTP 3'-diphosphotransferase | ATP + GTP => AMP + 2 H+ + Guanosine 5'-triphosphate,3'-diphosphate | cytosol | 2.7.6.5 | k141_112136_3841_5841 | -
GDP diphosphokinase | ATP + GDP => AMP + 2 H+ + Guanosine 3',5'-bis(diphosphate) | cytosol | 2.7.6.5 | k141_112136_3841_5841 | -
guanosine-3',5'-bis(diphosphate) 3'-diphosphohydrolase | H2O + Guanosine 3',5'-bis(diphosphate) => PPi + GDP | cytosol | 3.1.7.2 | k141_112136_3928_5919 | -

Genes: k141_112136_3928_5919, k141_112136_3841_5841